Glutathione metabolism in an organism or community that the file does not name
Subsystem of Model Exported from COBRA Toolbox (emilpaulitz/PCM), a genome-scale metabolic model of an organism or community that the file does not name. It holds 10 reactions and 7 genes.

- Nicotinamide adenine dinucleotide phosphate - reduced + H+, proton + Glutathione disulfide + 0.28052 prot_G00862 -> Nicotinamide adenine dinucleotide phosphate + 2 Glutathione in the chloroplast. glutathione:NADP+ oxidoreductase (EC 1.8.1.7), encoded by ATBla_1_3G50220.
- Hydrogen peroxide + 2 Glutathione + 0.0106857 prot_Q9SZ54 -> 2 H2O, water + Glutathione disulfide in the chloroplast. glutathione:hydrogen-peroxide oxidoreductase (EC 1.11.1.9), encoded by At4g31870. Imported from aragem model, gpr from Uniprot
- H2O, water + Glutathione + 0.44804 prot_standard -> Glutamate + Cys-Gly in the chloroplast. glutathione gamma-glutamylaminopeptidase (EC 3.4.19.13), no gene assigned. Evidence and GPR from Uniprot or BRENDA
- Adenosine 5-triphosphate + Glutamate + Cysteine + 2.04857 prot_G01052 -> Adenosine 5-diphosphate + Orthophosphate + gamma-L-Glutamyl-L-cysteine in the chloroplast. L-glutamate:L-cysteine gamma-ligase (ADP-forming) (EC 6.3.2.2), encoded by ATBla_1_4G29940.
- Adenosine 5-triphosphate + Glycine + gamma-L-Glutamyl-L-cysteine + 1.06773 prot_P46416 -> Adenosine 5-diphosphate + Orthophosphate + Glutathione + 2 H+, proton in the chloroplast. gamma-L-glutamyl-L-cysteine:glycine ligase (ADP-forming) (EC 6.3.2.3), encoded by At5g27380. Imported from aragem model, gpr from Uniprot
- 2 Glutathione + Dehydroascorbate + 7.93404e-05 prot_Q8LE52 -> Ascorbate + Glutathione disulfide in the chloroplast. glutathione:dehydroascorbate oxidoreductase (EC 1.8.5.1), encoded by At5g16710. Imported from aragem model, gpr from Uniprot
- H2O, water + Cys-Gly + 0.143914 prot_Q8RX72 -> Glycine + Cysteine in the chloroplast. L-cysteinylglycine dipeptidase (EC 3.4.11.1, 3.4.11.2, 3.4.11.23, 3.4.13.-), encoded by At4g30910. Imported from aragem model, gpr from Uniprot
- H2O, water + Cys-Gly + 0.143954 prot_Q944P7 -> Glycine + Cysteine in the chloroplast. L-cysteinylglycine dipeptidase (EC 3.4.11.1, 3.4.11.2, 3.4.11.23, 3.4.13.-), encoded by At4g30920. Imported from aragem model, gpr from Uniprot
- Nicotinamide adenine dinucleotide phosphate + Isocitrate + 0.44804 prot_standard -> Nicotinamide adenine dinucleotide phosphate - reduced + alpha-Ketoglutarate, 2-Oxoglutarate + CO2, carbon dioxide in the chloroplast. Isocitrate:NADP+ oxidoreductase (decarboxylating) (EC 1.1.1.42), no gene assigned.
- Nicotinamide adenine dinucleotide phosphate - reduced + alpha-Ketoglutarate, 2-Oxoglutarate + CO2, carbon dioxide + 0.44804 prot_standard -> Nicotinamide adenine dinucleotide phosphate + Isocitrate in the chloroplast. Isocitrate:NADP+ oxidoreductase (decarboxylating) (reversible) (EC 1.1.1.42), no gene assigned.

Genes: ATBla_1_3G50220, At4g31870, At5g27380, ATBla_1_4G29940, At4g30910, At4g30920, At5g16710